BiGGr 562_60261: Reactions with no subsystem
Organism: Escherichia coli (genome 562.60261)
18 reactions and 32 genes.

- Ecoli_panGEMs__C16463 + H2O => pGpG(3-) in the cytosol. cyclic bis(3'->5')diguanylate 3'-guanylylhydrolase, encoded by ((((((GGGBLJAH_02369 and GGGBLJAH_01416) and GGGBLJAH_02725) and GGGBLJAH_02924) and GGGBLJAH_04114) and GGGBLJAH_00184) and GGGBLJAH_00994) and GGGBLJAH_01711.
- Ecoli_panGEMs__C11478 + (S)-S-adenosyl-L-methionine => Ecoli_panGEMs__C04728 + S-adenosyl-L-homocysteine zwitterion in the cytosol. S-adenosyl-L-methionine:tRNA 5-(aminomethyl)-2-thiouridylate N-methyltransferase, encoded by GGGBLJAH_02868.
- Ecoli_panGEMs__C00821 + (S)-S-adenosyl-L-methionine <=> Ecoli_panGEMs__C03391 + S-adenosyl-L-homocysteine zwitterion in the cytosol. S-adenosyl-L-methionine:adenine in DNA N6-methyltransferase, encoded by GGGBLJAH_03503.
- Ecoli_panGEMs__cph4 => Ecoli_panGEMs__nh4 + 7-carboxylato-7-deazaguanine in the cytosol. 6-carboxy-5,6,7,8-tetrahydropterin ammonia-lyase, encoded by GGGBLJAH_03262.
- Ecoli_panGEMs__acoa + L-glutamine => Ecoli_panGEMs__C02716 + coenzyme A(4-) in the cytosol. acyl-CoA:L-glutamine N-acyltransferase, encoded by GGGBLJAH_02001 and GGGBLJAH_03329.
- Ecoli_panGEMs__C22293 + H2O => acetate + cytidine in the cytosol. N4-acetylcytidine amidohydrolase, encoded by GGGBLJAH_03421.
- Ecoli_panGEMs__C03798 => Ecoli_panGEMs__C03633 in the cytosol. peptidylproline cis-trans-isomerase, encoded by ((((GGGBLJAH_03912 and GGGBLJAH_03929) and GGGBLJAH_04378) and GGGBLJAH_00343) and GGGBLJAH_00549) and GGGBLJAH_01063.
- 2 Ecoli_panGEMs__focytcc553 + Ecoli_panGEMs__h2o2 => 2 Ecoli_panGEMs__ficytc + 2 H2O in the cytosol. ferrocytochrome-c:hydrogen-peroxide oxidoreductase, encoded by GGGBLJAH_04103.
- acetyl-CoA(4-) + L-phenylalanine zwitterion => Ecoli_panGEMs__C03519 + coenzyme A(4-) in the cytosol. acetyl-CoA:L-phenylalanine N-acetyltransferase, encoded by GGGBLJAH_04000.
- Ecoli_panGEMs__C16638 + Selenophosphate + H2O => Ecoli_panGEMs__sectrna + 2 phosphate in the cytosol. selenophosphate:O-phospho-L-seryl-tRNASec selenium transferase, encoded by GGGBLJAH_04180.
- Ecoli_panGEMs__C21171 + H2O => Ecoli_panGEMs__C08362 + Ecoli_panGEMs__C21172 in the cytosol. [Wnt]-O-(9Z)-hexadec-9-enoyl-L-serine acylhydrolase, encoded by GGGBLJAH_00324 and GGGBLJAH_01264.
- Ecoli_panGEMs__G10599 + Ecoli_panGEMs__G10618 => Ecoli_panGEMs__G00008 + Ecoli_panGEMs__G10622 in the cytosol. dolichyl beta-D-glucosyl-phosphate:alpha-D-Glc-(1->3)-alpha-D-Glc-(1->3)-alpha-D-Man-(1->2)-alpha-D-Man-(1->2)-alpha-D-Man-(1->3)-[alpha-D-Man-(1->2)-alpha-D-Man-(1->3)-[alpha-D-Man-(1->2)-alpha-D-Man-(1->6)]-alpha-D-Man-(1->6)]-beta-D-Man-(1->4)-beta-D-GlcNAc-(1->4)-alpha-D-GlcNAc-diphosphodolichol alpha-1,2-glucosyltransferase (configuration-retaining), encoded by GGGBLJAH_00903.
- Ecoli_panGEMs__cdpdag_cho + Ecoli_panGEMs__pglyc_cho => Ecoli_panGEMs__clpn_cho + cytidine 5'-monophosphate(2-) in the cytosol. CDP-diacylglycerol:phosphatidylglycerol diacylglycerolphosphotransferase (CMP-forming), encoded by GGGBLJAH_01615.
- glyceraldehyde 3-phosphate(2-) + NAD(1-) + phosphate <=> 3-phosphonato-D-glyceroyl phosphate(4-) + hydron + NADH(2-) in the cytosol. glyceraldehyde-3-phosphate dehydrogenase, encoded by GGGBLJAH_01935.
- Ecoli_panGEMs__h2co3 + ATP(4-) + hydron + L-threonine zwitterion => Ecoli_panGEMs__C20641 + H2O + diphosphate(3-) in the cytosol. ATP:L-threonyl,HCO3- adenylyltransferase, encoded by GGGBLJAH_03861.
- Ecoli_panGEMs__C17324 + Ecoli_panGEMs__C20641 => Ecoli_panGEMs__C20751 + adenosine 5'-monophosphate(2-) in the cytosol. L-threonylcarbamoyladenylate:adenine37 in tRNA N6-L-threonylcarbamoyltransferase, encoded by GGGBLJAH_03654.
- glutathionate(1-) => Ecoli_panGEMs__5oxpro + L-cysteinylglycine zwitterion in the cytosol. glutathione gamma-glutamyl cyclotransferase (5-oxo-L-proline producing), encoded by GGGBLJAH_01772.
- Ecoli_panGEMs__C11516 + H2O => Ecoli_panGEMs__manglyc + phosphate in the cytosol. 2-O-(alpha-D-mannosyl)-3-phosphoglycerate phosphohydrolase, encoded by GGGBLJAH_02510.